Glycerophospholipid metabolism in an organism or community that the file does not name
Subsystem of irrev_iPiccel954_patched_WT_Air (pnnl/p_celeri_GEM), a genome-scale metabolic model of an organism or community that the file does not name. It holds 33 reactions and 21 genes.

1. CDP-diacylglycerol synthetase (18:1(11Z)/16:0) (CDPDAGS18111Z160)
   CTP + 1-(11Z)-octadecenoyl,2-hexadecanoyl-sn-glycerol 3-phosphate -> CDP-1-(9Z)-octadecenoyl,2-hexadecanoyl-sn-glycerol + Diphosphate  (cytosol)
   Genes: GENE4068262 or NF

2. phosphatidylglycerolphosphate synthase (18:1(11Z)/16:0) (PGPS18111Z160)
   CDP-1-(9Z)-octadecenoyl,2-hexadecanoyl-sn-glycerol + Glycerol 3-phosphate -> CMP + Phosphatidylglycerophosphate (1-(11Z)-octadecenoyl,2-hexadecanoyl, 18:1(11Z)/16:0)  (cytosol)
   Genes: GENE4064771 or NF or GENE4064771

3. phosphatidylglycerol phosphate phosphatase (18:1(11Z)/16:0) (PGPP18111Z160)
   H2O + Phosphatidylglycerophosphate (1-(11Z)-octadecenoyl,2-hexadecanoyl, 18:1(11Z)/16:0) -> Phosphatidylglycerol (1-(11Z)-octadecenoyl,2-hexadecanoyl, 18:1(11Z)/16:0) + Phosphate  (cytosol)
   Genes: GENE4062125

4. CDP-diacylglycerol synthetase (18:1(11Z)/16:0), chloroplast (CDPDAGS18111Z160h)
   CTP + 1-(11Z)-octadecenoyl,2-hexadecanoyl-sn-glycerol 3-phosphate -> CDP-1-(9Z)-octadecenoyl,2-hexadecanoyl-sn-glycerol + Diphosphate  (chloroplast)
   Genes: GENE4068262 or NF

5. phosphatidylglycerolphosphate synthase (18:1(11Z)/16:0), chloroplast (PGPS18111Z160h)
   CDP-1-(9Z)-octadecenoyl,2-hexadecanoyl-sn-glycerol + Glycerol 3-phosphate -> CMP + Phosphatidylglycerophosphate (1-(11Z)-octadecenoyl,2-hexadecanoyl, 18:1(11Z)/16:0)  (chloroplast)
   Genes: GENE4064771 or NF or GENE4064771

6. phosphatidylglycerol phosphate phosphatase (18:1(11Z)/16:0), chloroplast (PGPP18111Z160h)
   H2O + Phosphatidylglycerophosphate (1-(11Z)-octadecenoyl,2-hexadecanoyl, 18:1(11Z)/16:0) -> Phosphatidylglycerol (1-(11Z)-octadecenoyl,2-hexadecanoyl, 18:1(11Z)/16:0) + Phosphate  (chloroplast)
   Genes: GENE4062125

7. phosphatidylglycerol palmitate-delta3t-desaturase (18:1(11Z)/16:1(3E)) (PGD3TDS18111Z1613E)
   2 Reduced ferredoxin + 2 H+ + O2 + Phosphatidylglycerol (1-(11Z)-octadecenoyl,2-hexadecanoyl, 18:1(11Z)/16:0) -> 2 Oxidized ferredoxin + 2 H2O + Phosphatidylglycerol (1-(11Z)-octadecenoyl,2-(3E)-hexadecenoyl, 18:1(11Z)/16:1(3E))  (chloroplast)
   Genes: GENE4065024 or GENE4065024 or GENE4063560 or GENE4064198 or GENE4062634 or GENE4062634

8. CDP-diacylglycerol synthetase (18:1(9Z)/16:0) (CDPDAGS1819Z160)
   CTP + 1-(9Z)-octadecenoyl,2-hexadecanoyl-sn-glycerol 3-phosphate -> CDP-1-(11Z)-octadecenoyl,2-hexadecanoyl-sn-glycerol + Diphosphate  (cytosol)
   Genes: GENE4068262 or NF

9. phosphatidylglycerolphosphate synthase (18:1(9Z)/16:0) (PGPS1819Z160)
   CDP-1-(11Z)-octadecenoyl,2-hexadecanoyl-sn-glycerol + Glycerol 3-phosphate -> CMP + Phosphatidylglycerophosphate (1-(9Z)-octadecenoyl,2-hexadecanoyl, 18:1(9Z)/16:0)  (cytosol)
   Genes: GENE4064771 or NF or GENE4064771

10. phosphatidylglycerol phosphate phosphatase (18:1(9Z)/16:0) (PGPP1819Z160)
   H2O + Phosphatidylglycerophosphate (1-(9Z)-octadecenoyl,2-hexadecanoyl, 18:1(9Z)/16:0) -> Phosphatidylglycerol (1-(9Z)-octadecenoyl,2-hexadecanoyl, 18:1(9Z)/16:0) + Phosphate  (cytosol)
   Genes: GENE4062125

11. CDP-diacylglycerol synthetase (18:1(9Z)/16:0), chloroplast (CDPDAGS1819Z160h)
   CTP + 1-(9Z)-octadecenoyl,2-hexadecanoyl-sn-glycerol 3-phosphate -> CDP-1-(11Z)-octadecenoyl,2-hexadecanoyl-sn-glycerol + Diphosphate  (chloroplast)
   Genes: GENE4068262 or NF

12. phosphatidylglycerolphosphate synthase (18:1(9Z)/16:0), chloroplast (PGPS1819Z160h)
   CDP-1-(11Z)-octadecenoyl,2-hexadecanoyl-sn-glycerol + Glycerol 3-phosphate -> CMP + Phosphatidylglycerophosphate (1-(9Z)-octadecenoyl,2-hexadecanoyl, 18:1(9Z)/16:0)  (chloroplast)
   Genes: GENE4064771 or NF or GENE4064771

13. phosphatidylglycerol phosphate phosphatase (18:1(9Z)/16:0), chloroplast (PGPP1819Z160h)
   H2O + Phosphatidylglycerophosphate (1-(9Z)-octadecenoyl,2-hexadecanoyl, 18:1(9Z)/16:0) -> Phosphatidylglycerol (1-(9Z)-octadecenoyl,2-hexadecanoyl, 18:1(9Z)/16:0) + Phosphate  (chloroplast)
   Genes: GENE4062125

14. phosphatidylglycerol palmitate-delta3t-desaturase (18:1(9Z)/16:1(3E)) (PGD3TDS1819Z1613E)
   2 Reduced ferredoxin + 2 H+ + O2 + Phosphatidylglycerol (1-(9Z)-octadecenoyl,2-hexadecanoyl, 18:1(9Z)/16:0) -> 2 Oxidized ferredoxin + 2 H2O + Phosphatidylglycerol (1-(9Z)-octadecenoyl,2-(3E)-hexadecenoyl, 18:1(9Z)/16:1(3E))  (chloroplast)
   Genes: GENE4065024 or GENE4065024 or GENE4063560 or GENE4064198 or GENE4062634 or GENE4062634

15. omega-6 desaturase (18:2(9Z,12Z)/16:0) (PG) (PGW6DS1829Z12Z160)
   2 Reduced ferredoxin + 2 H+ + O2 + Phosphatidylglycerol (1-(9Z)-octadecenoyl,2-hexadecanoyl, 18:1(9Z)/16:0) -> 2 Oxidized ferredoxin + 2 H2O + Phosphatidylglycerol (1-(9Z,12Z)-octadecadienoyl,2-hexadecanoyl, 18:2(9Z,12Z)/16:0)  (chloroplast)
   Genes: (GENE4066813 or GENE4067276 or GENE4062097) and (GENE4065024 or GENE4065024 or GENE4063560 or GENE4064198 or GENE4062634 or GENE4062634)

16. phosphatidylglycerol palmitate-delta3t-desaturase (18:2(9Z,12Z)/16:1(3E)) (PGD3TDS1829Z12Z1613E)
   2 Reduced ferredoxin + 2 H+ + O2 + Phosphatidylglycerol (1-(9Z,12Z)-octadecadienoyl,2-hexadecanoyl, 18:2(9Z,12Z)/16:0) -> 2 Oxidized ferredoxin + 2 H2O + Phosphatidylglycerol (1-(9Z,12Z)-octadecadienoyl,2-(3E)-hexadecenoyl, 18:2(9Z,12Z)/16:1(3E))  (chloroplast)
   Genes: GENE4065024 or GENE4065024 or GENE4063560 or GENE4064198 or GENE4062634 or GENE4062634

17. omega-3 desaturase (18:3(9Z,12Z,15Z)/16:0) (PG) (PGW3DS1839Z12Z15Z160)
   2 Reduced ferredoxin + 2 H+ + O2 + Phosphatidylglycerol (1-(9Z,12Z)-octadecadienoyl,2-hexadecanoyl, 18:2(9Z,12Z)/16:0) -> 2 Oxidized ferredoxin + 2 H2O + Phosphatidylglycerol (1-(9Z,12Z,15Z)-octadecatrienoyl,2-hexadecanoyl, 18:3(9Z,12Z,15Z)/16:0)  (chloroplast)
   Genes: (GENE4067276 or GENE4062097 or GENE4066813) and (GENE4065024 or GENE4065024 or GENE4063560 or GENE4064198 or GENE4062634 or GENE4062634)

18. phosphatidylglycerol palmitate-delta3t-desaturase (18:3(9Z,12Z,15Z)/16:1(3E)) (PGD3TDS1839Z12Z15Z1613E)
   2 Reduced ferredoxin + 2 H+ + O2 + Phosphatidylglycerol (1-(9Z,12Z,15Z)-octadecatrienoyl,2-hexadecanoyl, 18:3(9Z,12Z,15Z)/16:0) -> 2 Oxidized ferredoxin + 2 H2O + Phosphatidylglycerol (1-(9Z,12Z,15Z)-octadecatrienoyl,2-(3E)-hexadecenoyl, 18:3(9Z,12Z,15Z)/16:1(3E))  (chloroplast)
   Genes: GENE4065024 or GENE4065024 or GENE4063560 or GENE4064198 or GENE4062634 or GENE4062634

19. glycerol-3-phosphate_oxidase (G3PO), EC 1.1.3.21
   Dihydroxyacetone phosphate + Hydrogen peroxide -> Glycerol 3-phosphate + O2  (chloroplast)

20. lysophospholipase_(18:0) (LPLPS1AGPE180)
   1-Acyl-sn-glycero-3-phosphoethanolamine (18:0) + H2O -> sn-Glycero-3-phosphoethanolamine + octadecanoate (n-C18:0)  (cytosol)
   Genes: NF or GENE4065718 or GENE4071321

21. glycerophosphodiester_phosphodiesterase (GPDDA2), EC 3.1.4.2, 3.1.4.46
   sn-Glycero-3-phosphoethanolamine + H2O -> Ethanolamine + Glycerol 3-phosphate  (cytosol)
   Genes: NF or NF or NF or GENE4063403

22. ethanolamine_kinase (ETHAK), EC 2.7.1.82
   ATP + Ethanolamine -> ADP + Ethanolamine phosphate  (cytosol)
   Genes: GENE4066756 or GENE4066756

23. CTP: phosphatidylethanolamine cytidylyltransferase (PETHCT), EC 2.7.7.14
   CTP + Ethanolamine phosphate -> CDPethanolamine + Diphosphate  (cytosol)
   Genes: GENE4065317 or GENE4066538

24. CDP-ethanolamine: diacylglycerol ethanolamine phosphotransferase (18:0/18:1(9Z)) (ETHAPT1801819Z)
   1,2-Diacyl-sn-glycerol (1-octadecanoyl,2-(9Z)-octadecenoyl, 18:0/18:1(9Z)) + CDPethanolamine -> CMP + phosphatidylethanolamine (18:0/18:1(9Z))  (cytosol)
   Genes: GENE4064348

25. phospholipase D (18:0/18:1(9Z)) (PLPSD1801819Z)
   H2O + phosphatidylethanolamine (18:0/18:1(9Z)) -> Ethanolamine + 1-octadecanoyl,2-(9Z)-octadecenoyl-sn-glycerol 3-phosphate  (cytosol)
   Genes: GENE4067302

26. CDP-ethanolamine: diacylglycerol ethanolamine phosphotransferase (18:1(11Z)/18:1(9Z)) (ETHAPT18111Z1819Z)
   1,2-Diacyl-sn-glycerol (1-(11Z)-octadecenoyl,2-(9Z)-octadecenoyl, 18:1(11Z)/18:1(9Z)) + CDPethanolamine -> CMP + phosphatidylethanolamine (18:1(11Z)/18:1(9Z))  (cytosol)
   Genes: GENE4064348

27. phospholipase D (18:1(11Z)/18:1(9Z)) (PLPSD18111Z1819Z)
   H2O + phosphatidylethanolamine (18:1(11Z)/18:1(9Z)) -> Ethanolamine + 1-(11Z)-octadecenoyl,2-(9Z)-octadecenoyl-sn-glycerol 3-phosphate  (cytosol)
   Genes: GENE4067302

28. CDP-ethanolamine: diacylglycerol ethanolamine phosphotransferase (18:1(9Z)/18:1(9Z)) (ETHAPT1819Z1819Z)
   1,2-Diacyl-sn-glycerol (1,2-di-(9Z)-octadecenoyl, 18:1(9Z)/18:1(9Z)) + CDPethanolamine -> CMP + phosphatidylethanolamine (18:1(9Z)/18:1(9Z))  (cytosol)
   Genes: GENE4064348

29. phospholipase D (18:1(9Z)/18:1(9Z)) (PLPSD1819Z1819Z)
   H2O + phosphatidylethanolamine (18:1(9Z)/18:1(9Z)) -> Ethanolamine + 1,2-di-(9Z)-octadecenoyl-sn-glycerol 3-phosphate  (cytosol)
   Genes: GENE4067302

30. lysophospholipase_(18:1(11Z)) (LPLPS1AGPE18111Z)
   1-Acyl-sn-glycero-3-phosphoethanolamine (18:1(11Z)) + H2O -> sn-Glycero-3-phosphoethanolamine + octadecenoate (18:1(11Z))  (cytosol)
   Genes: NF or GENE4065718 or GENE4071321

31. lysophospholipase_(18:1(9Z)) (LPLPS1AGPE1819Z)
   1-Acyl-sn-glycero-3-phosphoethanolamine (18:1(9Z)) + H2O -> sn-Glycero-3-phosphoethanolamine + octadecenoate (18:1(9Z))  (cytosol)
   Genes: NF or GENE4065718 or GENE4071321

32. lysophospholipase_(18:2(9Z,12Z)) (LPLPS1AGPE1829Z12Z)
   1-Acyl-sn-glycero-3-phosphoethanolamine (18:2(9Z,12Z)) + H2O -> sn-Glycero-3-phosphoethanolamine + linoleic acid (all cis C18:2) n-6  (cytosol)
   Genes: NF or GENE4065718 or GENE4071321

33. serine_decarboxylase (SERDC), EC 4.1.1
   L-Serine -> CO2 + Ethanolamine  (cytosol)
   Genes: GENE4067378 or GENE4064137

Genes: GENE4068262, NF, GENE4066756, GENE4064348, GENE4063403, GENE4065718, GENE4071321, GENE4065317, GENE4066538, GENE4065024, GENE4063560, GENE4064198, GENE4062634, GENE4062125, GENE4064771, GENE4067276, GENE4062097, GENE4066813, GENE4067302, GENE4067378, GENE4064137